AGORA2 Bifidobacterium breve ERR2230051: Transport, extracellular (part 2 of 2)
Organism: Bifidobacterium breve ERR2230051
152 reactions and 84 genes.

- ATP [cytosol] + Glycyl-L-tyrosine [extracellular space] + H2O [cytosol] → ADP [cytosol] + Glycyl-L-tyrosine [cytosol] + H+ [cytosol] + phosphate [cytosol]. Glycyl-L-tyrosine transport via ABC system, encoded by (ERR2230051.contigs.RAST.CDS.1585 or ERR2230051.contigs.RAST.CDS.70) or ERR2230051.contigs.RAST.CDS.1408 or (ERR2230051.contigs.RAST.CDS.1783 or ERR2230051.contigs.RAST.CDS.436 or ERR2230051.contigs.RAST.CDS.1487 or ERR2230051.contigs.RAST.CDS.1039).
- H2O [extracellular space] ⇌ H2O [cytosol]. H2O Transport via Diffusion, no gene assigned.
- ATP [cytosol] + H2O [cytosol] + Protoheme [extracellular space] → ADP [cytosol] + H+ [cytosol] + Protoheme [cytosol] + phosphate [cytosol]. Heme transport via ABC system (EC 3.6.3.41), no gene assigned.
- ATP [cytosol] + H2O [cytosol] + Hg2+ [cytosol] → ADP [cytosol] + H+ [cytosol] + Hg2+ [extracellular space] + phosphate [cytosol]. Mercury (Hg+2) ABC transporter, encoded by ERR2230051.contigs.RAST.CDS.1515.
- H+ [extracellular space] + L-histidine [extracellular space] ⇌ H+ [cytosol] + L-histidine [cytosol]. L-histidine reversible transport via proton symport, no gene assigned.
- Hypoxanthine [extracellular space] ⇌ Hypoxanthine [cytosol]. Hypoxanthine Transport, encoded by ERR2230051.contigs.RAST.CDS.1258.
- ATP [cytosol] + H2O [cytosol] + L-isoleucine [extracellular space] → ADP [cytosol] + H+ [cytosol] + L-isoleucine [cytosol] + phosphate [cytosol]. L-isoleucine transport via ABC system, encoded by ERR2230051.contigs.RAST.CDS.1047 or (ERR2230051.contigs.RAST.CDS.1051 or ERR2230051.contigs.RAST.CDS.1652) or ERR2230051.contigs.RAST.CDS.1049 or ERR2230051.contigs.RAST.CDS.1048 or ERR2230051.contigs.RAST.CDS.1050.
- H+ [extracellular space] + L-isoleucine [extracellular space] ⇌ H+ [cytosol] + L-isoleucine [cytosol]. L-isoleucine reversible transport via proton symport, encoded by ERR2230051.contigs.RAST.CDS.384.
- ATP [cytosol] + H2O [cytosol] + Isomaltose, Brachiose [extracellular space] → ADP [cytosol] + H+ [cytosol] + Isomaltose, Brachiose [cytosol] + phosphate [cytosol]. Isomaltose transport via ABC system, no gene assigned.
- lithocholate [cytosol] + H+ [cytosol] ⇌ lithocholate [extracellular space] + H+ [extracellular space]. Lithocholate exporter, no gene assigned.
- ATP [cytosol] + H2O [cytosol] + Lactose [extracellular space] → ADP [cytosol] + H+ [cytosol] + Lactose [cytosol] + phosphate [cytosol]. lactose transport via ABC system (import), encoded by unknown gene and ERR2230051.contigs.RAST.CDS.1844 and unknown gene.
- ATP [cytosol] + H2O [cytosol] + L-leucine [extracellular space] → ADP [cytosol] + H+ [cytosol] + L-leucine [cytosol] + phosphate [cytosol]. L-leucine transport via ABC system, encoded by ERR2230051.contigs.RAST.CDS.1047 or (ERR2230051.contigs.RAST.CDS.1051 or ERR2230051.contigs.RAST.CDS.1652) or ERR2230051.contigs.RAST.CDS.1049 or ERR2230051.contigs.RAST.CDS.1048 or ERR2230051.contigs.RAST.CDS.1050.
- H+ [extracellular space] + L-leucine [extracellular space] ⇌ H+ [cytosol] + L-leucine [cytosol]. L-leucine reversible transport via proton symport, encoded by ERR2230051.contigs.RAST.CDS.384.
- linoleate [extracellular space] ⇌ linoleate [cytosol]. Linoleic Acid (N-C18:2) Transport in via Diffusion, no gene assigned.
- H+ [extracellular space] + L-lysine [extracellular space] ⇌ H+ [cytosol] + L-lysine [cytosol]. L-lysine reversible transport via proton symport, no gene assigned.
- H+ [extracellular space] + L-lactate [extracellular space] ⇌ H+ [cytosol] + L-lactate [cytosol]. L-Lactate Reversible Transport via Proton Symport, no gene assigned.
- ATP [cytosol] + H2O [cytosol] + Maltohexaose [extracellular space] → ADP [cytosol] + H+ [cytosol] + Maltohexaose [cytosol] + phosphate [cytosol]. maltohexaose transport via ABC system, encoded by ERR2230051.contigs.RAST.CDS.1631 or ERR2230051.contigs.RAST.CDS.1630 or ERR2230051.contigs.RAST.CDS.718 or ERR2230051.contigs.RAST.CDS.1632.
- ATP [cytosol] + H2O [cytosol] + maltotriose [extracellular space] → ADP [cytosol] + H+ [cytosol] + maltotriose [cytosol] + phosphate [cytosol]. Maltotriose transport via ABC system (EC 3.6.3), encoded by ERR2230051.contigs.RAST.CDS.718 and ERR2230051.contigs.RAST.CDS.1631 and ERR2230051.contigs.RAST.CDS.1630 and ERR2230051.contigs.RAST.CDS.1632.
- ATP [cytosol] + H2O [cytosol] + Maltose [extracellular space] → ADP [cytosol] + H+ [cytosol] + Maltose [cytosol] + phosphate [cytosol]. maltose transport via ABC system (EC 3.6.3.19), encoded by ERR2230051.contigs.RAST.CDS.718 or (ERR2230051.contigs.RAST.CDS.82 and (ERR2230051.contigs.RAST.CDS.644 or ERR2230051.contigs.RAST.CDS.645 or ERR2230051.contigs.RAST.CDS.661 or ERR2230051.contigs.RAST.CDS.1432 or ERR2230051.contigs.RAST.CDS.641 or ERR2230051.contigs.RAST.CDS.84 or ERR2230051.contigs.RAST.CDS.639 or ERR2230051.contigs.RAST.CDS.657) and (ERR2230051.contigs.RAST.CDS.649 or ERR2230051.contigs.RAST.CDS.83)) or (unknown gene and ERR2230051.contigs.RAST.CDS.1844 and unknown gene) or (ERR2230051.contigs.RAST.CDS.1632 and ERR2230051.contigs.RAST.CDS.1630 and ERR2230051.contigs.RAST.CDS.1631).
- Maltose [extracellular space] + Phosphoenolpyruvate [cytosol] → Maltose 6-phosphate [cytosol] + Pyruvate [cytosol]. maltose transport via PEP:Pyr PTS, encoded by (ERR2230051.contigs.RAST.CDS.96 or ERR2230051.contigs.RAST.CDS.1327) and unknown gene and ERR2230051.contigs.RAST.CDS.1567 and (ERR2230051.contigs.RAST.CDS.96 or ERR2230051.contigs.RAST.CDS.1327).
- ATP [cytosol] + H2O [cytosol] + D-Mannose [extracellular space] → ADP [cytosol] + H+ [cytosol] + D-Mannose [cytosol] + phosphate [cytosol]. mannose transport via ABC transporter, no gene assigned.
- D-Mannose [extracellular space] + Phosphoenolpyruvate [cytosol] → D-Mannose 6-phosphate [cytosol] + Pyruvate [cytosol]. D-mannose transport via PEP:Pyr PTS, encoded by unknown genes and ERR2230051.contigs.RAST.CDS.1567 and unknown genes.
- ATP [cytosol] + H2O [cytosol] + Melibiose [extracellular space] → ADP [cytosol] + H+ [cytosol] + Melibiose [cytosol] + phosphate [cytosol]. melibiose transport via ABC system (import), no gene assigned.
- ATP [cytosol] + H2O [cytosol] + L-methionyl-L-alanine [extracellular space] → ADP [cytosol] + H+ [cytosol] + L-methionyl-L-alanine [cytosol] + phosphate [cytosol]. L-methionyl-L-alanine transport via ABC system, encoded by (ERR2230051.contigs.RAST.CDS.70 or ERR2230051.contigs.RAST.CDS.1585) or ERR2230051.contigs.RAST.CDS.1408 or (ERR2230051.contigs.RAST.CDS.436 or ERR2230051.contigs.RAST.CDS.1487 or ERR2230051.contigs.RAST.CDS.1039 or ERR2230051.contigs.RAST.CDS.1783).
- ATP [cytosol] + H2O [cytosol] + D-Methionine [extracellular space] → ADP [cytosol] + H+ [cytosol] + D-Methionine [cytosol] + phosphate [cytosol]. D-methionine transport via ABC system, encoded by ERR2230051.contigs.RAST.CDS.783 and ERR2230051.contigs.RAST.CDS.781 and unknown gene.
- ATP [cytosol] + H2O [cytosol] + L-Methionine Sulfoxide [extracellular space] → ADP [cytosol] + H+ [cytosol] + L-Methionine Sulfoxide [cytosol] + phosphate [cytosol]. L-methionine S-oxide transport via ABC system, encoded by unknown gene and ERR2230051.contigs.RAST.CDS.783 and ERR2230051.contigs.RAST.CDS.781.
- ATP [cytosol] + H2O [cytosol] + L-methionine-R-sulfoxide [extracellular space] → ADP [cytosol] + H+ [cytosol] + L-methionine-R-sulfoxide [cytosol] + phosphate [cytosol]. L-methionine R-oxide transport via ABC system, encoded by ERR2230051.contigs.RAST.CDS.781 and ERR2230051.contigs.RAST.CDS.783 and unknown gene.
- ATP [cytosol] + H2O [cytosol] + L-methionine [extracellular space] → ADP [cytosol] + H+ [cytosol] + L-methionine [cytosol] + phosphate [cytosol]. L-methionine transport via ABC system, encoded by ERR2230051.contigs.RAST.CDS.783 and ERR2230051.contigs.RAST.CDS.781 and unknown gene.
- Menaquinone 7 [extracellular space] → Menaquinone 7 [cytosol]. Menaquinone secretion (menaquinone 7), no gene assigned.
- D-Mannitol [extracellular space] + Phosphoenolpyruvate [cytosol] → D-Mannitol 1-phosphate [cytosol] + Pyruvate [cytosol]. mannitol transport via PEP:Pyr PTS, encoded by unknown gene and ERR2230051.contigs.RAST.CDS.1567 and unknown genes.
- H+ [extracellular space] + Mn2+ [extracellular space] → H+ [cytosol] + Mn2+ [cytosol]. manganese transport in via proton symport, encoded by ERR2230051.contigs.RAST.CDS.603.
- 5-Methyltetrahydrofolate [cytosol] → 5-Methyltetrahydrofolate [extracellular space]. Transport of Thf, Extracellular, no gene assigned.
- H+ [cytosol] + Nicotinate [cytosol] ⇌ H+ [extracellular space] + Nicotinate [extracellular space]. Nicotinic acid transport by proton symport reversible, no gene assigned.
- H+ [extracellular space] + Sodium [cytosol] ⇌ H+ [cytosol] + Sodium [extracellular space]. Sodium Proton Antiporter (H:Na Is 1:1), encoded by ERR2230051.contigs.RAST.CDS.766 or ERR2230051.contigs.RAST.CDS.88 or (ERR2230051.contigs.RAST.CDS.88 and unknown gene).
- Ammonium [extracellular space] ⇌ Ammonium [cytosol]. Transport of Ammonium ion (EC 3.2.1.18), no gene assigned.
- O2 [extracellular space] → O2 [cytosol]. O2 transport in via diffusion, no gene assigned.
- H+ [extracellular space] + octadecanoate (n-C18:0) [extracellular space] → H+ [cytosol] + octadecanoate (n-C18:0) [cytosol]. Octadecanoate transport via proton symport, no gene assigned.
- H+ [extracellular space] + Orotate [extracellular space] → H+ [cytosol] + Orotate [cytosol]. Orotate Transporter, no gene assigned.
- ATP [cytosol] + H2O [cytosol] + Lead [cytosol] → ADP [cytosol] + H+ [cytosol] + Lead [extracellular space] + phosphate [cytosol]. Lead (Pb+2) ABC transporter, encoded by ERR2230051.contigs.RAST.CDS.1515.
- H+ [extracellular space] + L-phenylalanine [extracellular space] ⇌ H+ [cytosol] + L-phenylalanine [cytosol]. L-phenylalanine reversible transport via proton symport, encoded by ERR2230051.contigs.RAST.CDS.1426 and unknown gene.
- ATP [cytosol] + H2O [cytosol] + phosphate [extracellular space] → ADP [cytosol] + H+ [cytosol] + 2 phosphate [cytosol]. phosphate transport via ABC system (EC 3.6.3.27), encoded by ERR2230051.contigs.RAST.CDS.1260 and ERR2230051.contigs.RAST.CDS.1262 and ERR2230051.contigs.RAST.CDS.1259 and ERR2230051.contigs.RAST.CDS.1261.
- H+ [extracellular space] + phosphate [extracellular space] ⇌ H+ [cytosol] + phosphate [cytosol]. Transport of Orthophosphate (EC 3.2.1.18), encoded by ERR2230051.contigs.RAST.CDS.511 or ERR2230051.contigs.RAST.CDS.980.
- ATP [cytosol] + H2O [cytosol] + (R)-Pantothenate [extracellular space] → ADP [cytosol] + H+ [cytosol] + phosphate [cytosol] + (R)-Pantothenate [cytosol]. Pantothenate transport via ECF transporter, no gene assigned.
- H+ [cytosol] + Diphosphate [cytosol] → H+ [extracellular space] + Diphosphate [extracellular space]. Diphosphate export via proton symport, encoded by ERR2230051.contigs.RAST.CDS.980 or ERR2230051.contigs.RAST.CDS.511.
- Sodium [extracellular space] + L-proline [extracellular space] ⇌ Sodium [cytosol] + L-proline [cytosol]. proline transporter, encoded by ERR2230051.contigs.RAST.CDS.618.
- Pyridoxamine [extracellular space] ⇌ Pyridoxamine [cytosol]. Transport of Pyridoxamine via Diffusion, no gene assigned.
- Pyridoxine [extracellular space] ⇌ Pyridoxine [cytosol]. Transport of Pyridoxine via Diffusion, no gene assigned.
- Pyridoxal [extracellular space] ⇌ Pyridoxal [cytosol]. Transport of Pyridoxal, no gene assigned.
- ATP [cytosol] + H2O [cytosol] + Raffinose [extracellular space] → ADP [cytosol] + H+ [cytosol] + phosphate [cytosol] + Raffinose [cytosol]. raffinose transport via ABC system (import), no gene assigned.
- H+ [extracellular space] + Riboflavin [extracellular space] ⇌ H+ [cytosol] + Riboflavin [cytosol]. riboflavin transport in via proton symport reversible, encoded by ERR2230051.contigs.RAST.CDS.257.
- Phosphoenolpyruvate [cytosol] + Salicin [extracellular space] → Pyruvate [cytosol] + Salicin 6-phosphate [cytosol]. salicin transport via PEP:Pyr PTS, encoded by ERR2230051.contigs.RAST.CDS.1567 and ERR2230051.contigs.RAST.CDS.1168 and ERR2230051.contigs.RAST.CDS.1168 and ERR2230051.contigs.RAST.CDS.1168 and unknown gene.
- Phosphoenolpyruvate [cytosol] + D-glucitol [extracellular space] → Pyruvate [cytosol] + D-Sorbitol 6-phosphate [cytosol]. D sorbitol transport via PEPPyr PTS, encoded by unknown genes and ERR2230051.contigs.RAST.CDS.1567.
- H+ [extracellular space] + L-serine [extracellular space] ⇌ H+ [cytosol] + L-serine [cytosol]. L-serine reversible transport via proton symport, no gene assigned.
- H+ [extracellular space] + sulfate [extracellular space] ⇌ H+ [cytosol] + sulfate [cytosol]. sulfate transport in via proton symport, no gene assigned.
- ATP [cytosol] + H2O [cytosol] + Spermidine [extracellular space] → ADP [cytosol] + H+ [cytosol] + phosphate [cytosol] + Spermidine [cytosol]. spermidine transport via ABC system (EC 3.6.3.31), no gene assigned.
- ATP [cytosol] + H2O [cytosol] + Stachyose [extracellular space] → ADP [cytosol] + H+ [cytosol] + phosphate [cytosol] + Stachyose [cytosol]. stachyose transport via ABC system (import), no gene assigned.
- H+ [extracellular space] + Succinate [extracellular space] ⇌ H+ [cytosol] + Succinate [cytosol]. succinate transport via proton symport, no gene assigned.
- Phosphoenolpyruvate [cytosol] + Sucrose [extracellular space] → Pyruvate [cytosol] + Sucrose 6-phosphate [cytosol]. sucrose transport via PEP:Pyr PTS (EC 2.7.1.69), encoded by unknown genes and ERR2230051.contigs.RAST.CDS.1567 and unknown gene.
- 5,6,7,8-Tetrahydrofolate [cytosol] → 5,6,7,8-Tetrahydrofolate [extracellular space]. Tetrahydrofolate secretion, no gene assigned.
- ATP [cytosol] + H2O [cytosol] + Thiamin [extracellular space] → ADP [cytosol] + H+ [cytosol] + phosphate [cytosol] + Thiamin [cytosol]. thiamine transport via ABC system, encoded by (unknown gene and ERR2230051.contigs.RAST.CDS.1457 and unknown genes and ERR2230051.contigs.RAST.CDS.913 and ERR2230051.contigs.RAST.CDS.914).
- H+ [cytosol] + Thiamin [extracellular space] ⇌ H+ [extracellular space] + Thiamin [cytosol]. Thiamine Transport in via Proton Antiport, encoded by ERR2230051.contigs.RAST.CDS.147 or ERR2230051.contigs.RAST.CDS.149.
- H+ [extracellular space] + L-threonine [extracellular space] ⇌ H+ [cytosol] + L-threonine [cytosol]. L-threonine reversible transport via proton symport, no gene assigned.
- Phosphoenolpyruvate [cytosol] + Trehalose [extracellular space] → Pyruvate [cytosol] + alpha,alpha-Trehalose 6-phosphate [cytosol]. trehalose transport via PEP:Pyr PTS (EC 2.7.1.69), encoded by unknown genes and ERR2230051.contigs.RAST.CDS.1567 and unknown gene.
- H+ [extracellular space] + L-tryptophan [extracellular space] ⇌ H+ [cytosol] + L-tryptophan [cytosol]. L-tryptophan reversible transport via proton symport, encoded by ERR2230051.contigs.RAST.CDS.1426.
- H+ [extracellular space] + L-tyrosine [extracellular space] ⇌ H+ [cytosol] + L-tyrosine [cytosol]. L-tyrosine reversible transport via proton symport, encoded by ERR2230051.contigs.RAST.CDS.1426.
- H+ [extracellular space] + uracil [extracellular space] → H+ [cytosol] + uracil [cytosol]. uracil transport in via proton symport, encoded by ERR2230051.contigs.RAST.CDS.147 or ERR2230051.contigs.RAST.CDS.149.
- Urea [extracellular space] ⇌ Urea [cytosol]. Urea Transport via Facilitate Diffusion, no gene assigned.
- ATP [cytosol] + H2O [cytosol] + L-valine [extracellular space] → ADP [cytosol] + H+ [cytosol] + phosphate [cytosol] + L-valine [cytosol]. L-valine transport via ABC system, encoded by ERR2230051.contigs.RAST.CDS.1047 or (ERR2230051.contigs.RAST.CDS.1051 or ERR2230051.contigs.RAST.CDS.1652) or ERR2230051.contigs.RAST.CDS.1049 or ERR2230051.contigs.RAST.CDS.1048 or ERR2230051.contigs.RAST.CDS.1050.
- H+ [extracellular space] + L-valine [extracellular space] ⇌ H+ [cytosol] + L-valine [cytosol]. L-valine reversible transport via proton symport, encoded by ERR2230051.contigs.RAST.CDS.384.
- H+ [extracellular space] + Xanthine [extracellular space] ⇌ H+ [cytosol] + Xanthine [cytosol]. xanthine transport in via proton symport, encoded by ERR2230051.contigs.RAST.CDS.1619 or ERR2230051.contigs.RAST.CDS.493.
- ATP [cytosol] + H2O [cytosol] + Xylooligosaccharide, xylotetraose [extracellular space] → ADP [cytosol] + H+ [cytosol] + phosphate [cytosol] + Xylooligosaccharide, xylotetraose [cytosol]. Xylotetraose transport via ABC system, no gene assigned.
- aldehydo-D-xylose [extracellular space] ⇌ aldehydo-D-xylose [cytosol]. D-Xylose Reversible Transport, encoded by (ERR2230051.contigs.RAST.CDS.172 or ERR2230051.contigs.RAST.CDS.176) or (unknown gene and ERR2230051.contigs.RAST.CDS.525).
- Chloride [extracellular space] ⇌ Chloride [cytosol]. Major Facilitator(MFS) TCDB:2.A.1.14.6, encoded by ERR2230051.contigs.RAST.CDS.772 or ERR2230051.contigs.RAST.CDS.1655.
- Adenosylcobalamin [cytosol] → Adenosylcobalamin [extracellular space]. Release of B12 by SIMPle Diffusion, no gene assigned.
- Adenosylcobalamin [extracellular space] → Adenosylcobalamin [cytosol]. Transport of Adenosylcobalamin into the Intestine, no gene assigned.
- ATP [cytosol] + Cu2+ [extracellular space] + H2O [cytosol] → ADP [cytosol] + Cu2+ [cytosol] + H+ [cytosol] + phosphate [cytosol]. Copper transport via ABC system (EC 3.6.3.4), encoded by ERR2230051.contigs.RAST.CDS.1515.
- ATP [cytosol] + Cu2+ [cytosol] + H2O [cytosol] → ADP [cytosol] + Cu2+ [extracellular space] + H+ [cytosol] + phosphate [cytosol]. Copper export via ATPase (EC 3.6.3, 3.6.3.4), encoded by ERR2230051.contigs.RAST.CDS.1515.
- ATP [cytosol] + H2O [cytosol] + magnesium [extracellular space] → ADP [cytosol] + H+ [cytosol] + magnesium [cytosol] + phosphate [cytosol]. magnesium transport via ABC system (EC 3.6.3.2), no gene assigned.
- magnesium [cytosol] ⇌ magnesium [extracellular space]. magnesium transport in/out via permease (no H+), encoded by ERR2230051.contigs.RAST.CDS.1865.
- ATP [cytosol] + H2O [cytosol] + D-ribose [cytosol] → ADP [cytosol] + H+ [cytosol] + phosphate [cytosol] + D-ribose [extracellular space]. D-ribose transport out via ABC system, encoded by unknown gene and (ERR2230051.contigs.RAST.CDS.108 or ERR2230051.contigs.RAST.CDS.1365) and (ERR2230051.contigs.RAST.CDS.1364 or ERR2230051.contigs.RAST.CDS.109 or ERR2230051.contigs.RAST.CDS.1363) and unknown gene.
- ATP [cytosol] + H2O [cytosol] + D-ribose [extracellular space] → ADP [cytosol] + H+ [cytosol] + phosphate [cytosol] + D-ribose [cytosol]. D-ribose transport via ABC system (EC 3.6.3.17), encoded by unknown genes and (ERR2230051.contigs.RAST.CDS.108 or ERR2230051.contigs.RAST.CDS.1365) and (ERR2230051.contigs.RAST.CDS.1363 or ERR2230051.contigs.RAST.CDS.109 or ERR2230051.contigs.RAST.CDS.1364).